AGORA2 Bacillus atrophaeus C89: Phenylpropanoid biosynthesis
Organism: Bacillus atrophaeus C89
4 reactions and 2 genes.

1. Coniferyl aldehyde:NADP oxidoreductase
   Coniferaldehyde + Water + Nicotinamide adenine dinucleotide phosphate <-> Ferulate + 2 proton + Nicotinamide adenine dinucleotide phosphate - reduced  (cytosol)
   Genes: WP_003325217.1 or UY9_RS01400

2. Coniferyl aldehyde:NAD oxidoreductase
   Coniferaldehyde + Water + Nicotinamide adenine dinucleotide <-> Ferulate + 2 proton + Nicotinamide adenine dinucleotide - reduced  (cytosol)
   Genes: UY9_RS01400 or WP_003325217.1

3. sinapoyl aldehyde:NADP oxidoreductase
   Water + Nicotinamide adenine dinucleotide phosphate + Sinapaldehyde <-> 2 proton + Nicotinamide adenine dinucleotide phosphate - reduced + Sinapate  (cytosol)
   Genes: UY9_RS01400 or WP_003325217.1

4. sinapoyl aldehyde:NAD oxidoreductase
   Water + Nicotinamide adenine dinucleotide + Sinapaldehyde <-> 2 proton + Nicotinamide adenine dinucleotide - reduced + Sinapate  (cytosol)
   Genes: UY9_RS01400 or WP_003325217.1

Genes: WP_003325217.1, UY9_RS01400